Transport in Mycoplasma yeatsii GM274B
Subsystem of KBase model GCF_000875755.1, a genome-scale metabolic model of Mycoplasma yeatsii GM274B. It holds 33 reactions and 9 genes.
The model file names no subsystems; reactions are grouped by the subsystem or pathway that their identifiers have in BiGG, VMH, KEGG or MetaCyc, so a group may be only a fragment of its pathway.

- H2O [cytosol] + ATP [cytosol] + Pb [cytosol] → ADP [cytosol] + Phosphate [cytosol] + H+ [cytosol] + Pb [extracellular space]. Lead (Pb+2) ABC transporter, encoded by MYE_RS01995.
- H2O [cytosol] + ATP [cytosol] + L-alanylglycine [extracellular space] → ADP [cytosol] + Phosphate [cytosol] + H+ [cytosol] + L-alanylglycine [cytosol]. oligopeptide-transporting ATPase (EC 3.6.3.23, 3.A.1.5.-), encoded by MYE_RS00455 or MYE_RS00445 or MYE_RS00450 or MYE_RS00460.
- H2O [cytosol] + ATP [cytosol] + ala-L-Thr-L [extracellular space] → ADP [cytosol] + Phosphate [cytosol] + H+ [cytosol] + ala-L-Thr-L [cytosol]. Dipeptide transport via ABC system (ala-thr) (EC 3.A.1.5.-), encoded by MYE_RS00455 or MYE_RS00445 or MYE_RS00450 or MYE_RS00460.
- H2O [cytosol] + ATP [cytosol] + ala-L-glu-L [extracellular space] → ADP [cytosol] + Phosphate [cytosol] + H+ [cytosol] + ala-L-glu-L [cytosol]. Dipeptide transport via ABC system (ala-glu) (EC 3.A.1.5.-), encoded by MYE_RS00455 or MYE_RS00445 or MYE_RS00450 or MYE_RS00460.
- Phosphoenolpyruvate [cytosol] + Salicin [extracellular space] ⇌ Pyruvate [cytosol] + Salicin-6P [cytosol]. salicin transport via PEP:Pyr PTS, encoded by MYE_RS00900 and MYE_RS02180.
- H+ [extracellular space] + chromate [cytosol] ⇌ H+ [cytosol] + chromate [extracellular space]. chromate transport out via proton antiport (EC 2.A.51.-.-), encoded by MYE_RS00190.
- H2O [cytosol] + ATP [cytosol] + Cys-Gly [extracellular space] → ADP [cytosol] + Phosphate [cytosol] + H+ [cytosol] + Cys-Gly [cytosol]. oligopeptide-transporting ATPase (EC 3.6.3.23, 3.A.1.5.-), encoded by MYE_RS00455 or MYE_RS00445 or MYE_RS00450 or MYE_RS00460.
- H2O [cytosol] + ATP [cytosol] + Gly-Met [extracellular space] → ADP [cytosol] + Phosphate [cytosol] + H+ [cytosol] + Gly-Met [cytosol]. oligopeptide-transporting ATPase (EC 3.6.3.23, 3.A.1.5.-), encoded by MYE_RS00455 or MYE_RS00445 or MYE_RS00450 or MYE_RS00460.
- H2O [cytosol] + ATP [cytosol] + ala-L-asp-L [extracellular space] → ADP [cytosol] + Phosphate [cytosol] + H+ [cytosol] + ala-L-asp-L [cytosol]. oligopeptide-transporting ATPase (EC 3.6.3.23, 3.A.1.5.-), encoded by MYE_RS00455 or MYE_RS00445 or MYE_RS00450 or MYE_RS00460.
- H2O [cytosol] + ATP [cytosol] + Gly-Phe [extracellular space] → ADP [cytosol] + Phosphate [cytosol] + H+ [cytosol] + Gly-Phe [cytosol]. Gly-Phe ABC transporters (EC 3.A.1.5.-), encoded by MYE_RS00455 or MYE_RS00445 or MYE_RS00450 or MYE_RS00460.
- H2O [cytosol] + ATP [cytosol] + Gly-Cys [extracellular space] → ADP [cytosol] + Phosphate [cytosol] + H+ [cytosol] + Gly-Cys [cytosol]. Gly-Cys ABC transporters (EC 3.A.1.5.-), encoded by MYE_RS00455 or MYE_RS00445 or MYE_RS00450 or MYE_RS00460.
- H2O [cytosol] + ATP [cytosol] + Gly-Gln [extracellular space] → ADP [cytosol] + Phosphate [cytosol] + H+ [cytosol] + Gly-Gln [cytosol]. oligopeptide-transporting ATPase (EC 3.6.3.23, 3.A.1.5.-), encoded by MYE_RS00455 or MYE_RS00445 or MYE_RS00450 or MYE_RS00460.
- H+ [extracellular space] + Riboflavin [extracellular space] ⇌ H+ [cytosol] + Riboflavin [cytosol]. riboflavin transport in via proton symport, encoded by MYE_RS03815.
- H2O [cytosol] + ATP [cytosol] + Mg [extracellular space] → ADP [cytosol] + Phosphate [cytosol] + H+ [cytosol] + Mg [cytosol]. Mg2+-importing ATPase (EC 3.6.3.2, 7.2.2.m), no gene assigned.
- H2O [cytosol] + ATP [cytosol] + Gly-Tyr [extracellular space] → ADP [cytosol] + Phosphate [cytosol] + H+ [cytosol] + Gly-Tyr [cytosol]. Gly-Try ABC transporters (EC 3.A.1.5.-), encoded by MYE_RS00455 or MYE_RS00445 or MYE_RS00450 or MYE_RS00460.
- H2O [cytosol] + ATP [cytosol] + Ala-Leu [extracellular space] → ADP [cytosol] + Phosphate [cytosol] + H+ [cytosol] + Ala-Leu [cytosol]. oligopeptide-transporting ATPase (EC 3.6.3.23, 3.A.1.5.-), encoded by MYE_RS00455 or MYE_RS00445 or MYE_RS00450 or MYE_RS00460.
- H2O [cytosol] + ATP [cytosol] + gly-asp-L [extracellular space] → ADP [cytosol] + Phosphate [cytosol] + H+ [cytosol] + gly-asp-L [cytosol]. oligopeptide-transporting ATPase (EC 3.6.3.23), encoded by MYE_RS00455 or MYE_RS00445 or MYE_RS00450 or MYE_RS00460.
- H2O [cytosol] + ATP [cytosol] + gly-pro-L [extracellular space] → ADP [cytosol] + Phosphate [cytosol] + H+ [cytosol] + gly-pro-L [cytosol]. Dipeptide transport via ABC system (gly-pro-L) (EC 3.A.1.5.-), encoded by MYE_RS00455 or MYE_RS00445 or MYE_RS00450 or MYE_RS00460.
- H2O [cytosol] + ATP [cytosol] + Gly-Leu [extracellular space] → ADP [cytosol] + Phosphate [cytosol] + H+ [cytosol] + Gly-Leu [cytosol]. Gly-Leu ABC transporters (EC 3.A.1.5.-), encoded by MYE_RS00455 or MYE_RS00445 or MYE_RS00450 or MYE_RS00460.
- O2 [extracellular space] ⇌ O2 [cytosol]. O2 transport via diffusion, no gene assigned.
- H2O [cytosol] + ATP [cytosol] + gly-glu-L [extracellular space] → ADP [cytosol] + Phosphate [cytosol] + H+ [cytosol] + gly-glu-L [cytosol]. Dipeptide transport via ABC system (gly-glu), encoded by MYE_RS00455 or MYE_RS00445 or MYE_RS00450 or MYE_RS00460.
- H2O [cytosol] + ATP [cytosol] + Ala-Gln [extracellular space] → ADP [cytosol] + Phosphate [cytosol] + H+ [cytosol] + Ala-Gln [cytosol]. oligopeptide-transporting ATPase (EC 3.6.3.23, 3.A.1.5.-), encoded by MYE_RS00455 or MYE_RS00445 or MYE_RS00450 or MYE_RS00460.
- H2O [cytosol] + ATP [cytosol] + met-L-ala-L [extracellular space] → ADP [cytosol] + Phosphate [cytosol] + H+ [cytosol] + met-L-ala-L [cytosol]. Dipeptide transport via ABC system (met-ala) (EC 3.A.1.5.-), encoded by MYE_RS00455 or MYE_RS00445 or MYE_RS00450 or MYE_RS00460.
- H2O [cytosol] + ATP [cytosol] + gly-asn-L [extracellular space] → ADP [cytosol] + Phosphate [cytosol] + H+ [cytosol] + gly-asn-L [cytosol]. Dipeptide transport via ABC system (gly-asn) (EC 3.A.1.5.-), encoded by MYE_RS00455 or MYE_RS00445 or MYE_RS00450 or MYE_RS00460.
- H2O [cytosol] + ATP [cytosol] + Ala-His [extracellular space] → ADP [cytosol] + Phosphate [cytosol] + H+ [cytosol] + Ala-His [cytosol]. oligopeptide-transporting ATPase (EC 3.6.3.23, 3.A.1.5.-), encoded by MYE_RS00455 or MYE_RS00445 or MYE_RS00450 or MYE_RS00460.
- CO2 [extracellular space] ⇌ CO2 [cytosol]. CO2 transporter via diffusion, no gene assigned.
- Zn2+ [extracellular space] + H+ [cytosol] + K+ [cytosol] → Zn2+ [cytosol] + H+ [extracellular space] + K+ [extracellular space]. ZN2t4, no gene assigned.
- Cl- [extracellular space] → Cl- [cytosol]. chlorideion transport out via diffusion, no gene assigned.
- Co2+ [extracellular space] → Co2+ [cytosol]. cobalt transport in/out via permease (no H+), no gene assigned.
- NH3 [extracellular space] + K+ [cytosol] → NH3 [cytosol] + K+ [extracellular space]. ammonium transport out via K+ antiport, no gene assigned.
- Sulfate [extracellular space] + H+ [extracellular space] → Sulfate [cytosol] + H+ [cytosol]. sulfate transport in via proton symport (EC 2.A.53.-.-), no gene assigned.
- H2O [cytosol] + ATP [cytosol] + Cu2+ [extracellular space] → ADP [cytosol] + Phosphate [cytosol] + Cu2+ [cytosol] + H+ [cytosol]. Copper transport via ABC system, encoded by MYE_RS01995.
- H2O [cytosol] + ATP [cytosol] + Cu2+ [cytosol] → ADP [cytosol] + Phosphate [cytosol] + Cu2+ [extracellular space] + H+ [cytosol]. Copper-transporting ATPase (EC 3.6.3.-, 3.6.3.4, 3.A.3.-.-), encoded by MYE_RS01995.